One subsystem of AGORA2 Escherichia coli DEC7B, a genome-scale metabolic model of Escherichia coli DEC7B, version 2.01: 6 reactions and 5 genes.

1. CMP-N-acetylneuraminate:alpha-N-acetylneuraminyl-2,3-beta-D-galactoside alpha-2,8-N-acetylneuraminyltransferase
   CMP-N-acetyl-beta-neuraminate(2-) + alpha-N-acetylneuraminosyl-(2->3)-beta-D-galactosyl-(1->4)-beta-D-glucosylceramide(1-) <-> CMP + GD3 + H+  (cytosol)
   Genes: ECDEC7B_RS21370

2. CMP-N-acetylneuraminate:alpha-N-acetylneuraminyl-2,3-beta-D-galactoside alpha-2,8-N-acetylneuraminyltransferase
   alpha-N-Acetylneuraminyl-2,3-beta-D-galactosyl-R + CMP-N-acetyl-beta-neuraminate(2-) <-> alpha-N-Acetylneuraminyl-2,8-alpha-N-acetylneuraminyl-2,3-beta-D- galactosyl-R + CMP + H+  (cytosol)
   Genes: ECDEC7B_RS21370

3. Acylneuraminyl hydrolase
   N-acetylneuraminate + GT1b <-> GQ1 + H2O  (cytosol)
   Genes: WP_000871512.1

4. Acylneuraminyl hydrolase
   N-acetylneuraminate + D-galactosyl-N-acylsphingosine + H+ <-> N-Acetylneuraminyl-Galactosylceramide + H2O  (cytosol)
   Genes: WP_000871512.1

5. D-Galactosyl-N-acetyl-D-galactosaminyl-(N-acetylneuraminyl)-D- galactosyl-D-glucosylceramide galactohydrolase
   ganglioside GM1 + H2O <-> N-Acetyl-D-galactosaminyl-1,4-beta-N-acetylneuraminyl-2,3-alpha-D- galactosyl-1,4-beta-D-glucosylceramide + D-Galactose  (cytosol)
   Genes: ECDEC7B_RS21715

6. UDP-alpha-D-galactose:D-galactosyl-(1->4)-beta-D-glucosyl-R 3-beta-galactosyltransferase
   D-Galactosyl-1,4-beta-D-glucosyl-R + UDP-D-galactose(2-) <-> D-Galactosyl-1,3-beta-D-galactosyl-1,4-beta-D-glucosyl-R + H+ + UDP  (cytosol)
   Genes: ECDEC7B_RS22755 or WP_000139654.1

Genes: ECDEC7B_RS21370, WP_000871512.1, ECDEC7B_RS21715, ECDEC7B_RS22755, WP_000139654.1

Subsystem: N-glycan degradation